One subsystem of SRR9222438.asm1 (Gibbons-Lab/2021_microbiome_course_data), a genome-scale metabolic model of an organism or community that the file does not name: 4 reactions and 2 genes.
The model file names no subsystems; reactions are grouped by the subsystem or pathway that their identifiers have in BiGG, VMH, KEGG or MetaCyc, so a group may be only a fragment of its pathway.

reaction | equation | compartment | EC | gene rule | PMID
MECDPDH4E | 2-C-methyl-D-erythritol 2,4-cyclodiphosphate + Reduced ferredoxin + H+ <=> Oxidized ferredoxin + 1-hydroxy-2-methyl-2-(E)-butenyl 4-diphosphate + H2O | cytosol | - | k141_43_399 | -
1-hydroxy-2-methyl-2-(E)-butenyl 4-diphosphate reductase (dmpp) | 1-hydroxy-2-methyl-2-(E)-butenyl 4-diphosphate + H+ + NADPH => Dimethylallyl diphosphate + H2O + NADP+ | cytosol | 1.17.1.2 | k141_43_482 | -
1-hydroxy-2-methyl-2-(E)-butenyl 4-diphosphate reductase (ipdp) | 1-hydroxy-2-methyl-2-(E)-butenyl 4-diphosphate + H+ + NADPH => H2O + Isopentenyl diphosphate + NADP+ | cytosol | 1.17.1.2 | k141_43_482 | -
2C-methyl-D-erythritol 2,4 cyclodiphosphate dehydratase | 2-C-methyl-D-erythritol 2,4-cyclodiphosphate + NADPH => 1-hydroxy-2-methyl-2-(E)-butenyl 4-diphosphate + H2O + NADP+ | cytosol | - | k141_43_399 | -

Genes: k141_43_482, k141_43_399

Subsystem: Terpenoid backbone biosynthesis